486.36 (emmamglass/PATHGENN): genome-scale metabolic model of Neisseria lactamica
File 486.36.sbml in the GitHub repository emmamglass/PATHGENN.

The model has 961 reactions, 1079 metabolites and 646 genes. Metabolites by compartment: cytosol 1031, extracellular 48.
The model file names no subsystems; reactions are grouped by the subsystem or pathway that their identifiers have in BiGG, VMH, KEGG or MetaCyc, so a group may be only a fragment of its pathway.

Subsystems (reactions, genes):
- Reactions with no subsystem: 80, 76
- Purine metabolism: 68, 63
- Exchange and demand reactions: 49, 0
- Pyrimidine metabolism: 46, 40
- Transport: 42, 0
- Fatty acid biosynthesis: 39, 20
- Cysteine and methionine metabolism: 23, 35
- Arginine and proline metabolism: 22, 20
- Glycolysis / Gluconeogenesis: 21, 29
- Lipopolysaccharide biosynthesis: 20, 25
- Metabolism of xenobiotics by cytochrome P450: 20, 5
- Glycine, serine and threonine metabolism: 19, 25
- Glycerophospholipid metabolism: 19, 13
- Ubiquinone and other terpenoid-quinone biosynthesis: 18, 19
- Alanine, aspartate and glutamate metabolism: 18, 22
- Phenylalanine, tyrosine and tryptophan biosynthesis: 18, 22
- Porphyrin and chlorophyll metabolism: 17, 22
- Valine, leucine and isoleucine biosynthesis: 17, 12
- Folate biosynthesis: 16, 15
- Pentose phosphate pathway: 15, 14
- One carbon pool by folate: 15, 13
- Tyrosine metabolism: 14, 8
- Nicotinate and nicotinamide metabolism: 13, 19
- Pantothenate and CoA biosynthesis: 12, 13
- Valine, leucine and isoleucine degradation: 12, 6
- Citrate cycle (TCA cycle): 11, 16
- Terpenoid backbone biosynthesis: 11, 10
- Pyruvate metabolism: 11, 13
- Histidine metabolism: 10, 13
- Amino sugar and nucleotide sugar metabolism: 10, 9
- Thiamine metabolism: 9, 9
- Riboflavin metabolism: 9, 8
- Vitamin B6 metabolism: 9, 7
- Tryptophan metabolism: 9, 6
- Lysine biosynthesis: 9, 15
- Glyoxylate and dicarboxylate metabolism: 8, 18
- Drug metabolism - cytochrome P450: 7, 6
- Phenylalanine metabolism: 7, 11
- Nitrogen metabolism: 7, 11
- Methane metabolism: 7, 10
- Fatty acid elongation: 7, 1
- Peptidoglycan biosynthesis: 6, 9
- Glutathione metabolism: 6, 7
- Fatty Acid Degradation: 6, 6
- Streptomycin biosynthesis: 6, 8
- Biotin metabolism: 6, 6
- Starch and sucrose metabolism: 6, 5
- Drug metabolism - other enzymes: 6, 5
- Glucosinolate biosynthesis: 6, 1
- Selenocompound metabolism: 5, 18
- Fructose and mannose metabolism: 5, 6
- Sulfur metabolism: 5, 5
- Chlorocyclohexane and chlorobenzene degradation: 5, 2
- beta-Alanine metabolism: 4, 4
- Toluene degradation: 4, 3
- D-Glutamine and D-glutamate metabolism: 3, 4
- fatty acid beta-oxidation II (peroxisome): 3, 2
- Biosynthesis of ansamycins: 3, 3
- Galactose metabolism: 3, 3
- Sphingolipid metabolism: 3, 3
- Phenylpropanoid biosynthesis: 3, 2
- Monoterpenoid biosynthesis: 3, 1
- Propanoate metabolism: 3, 4
- Butanoate metabolism: 3, 2
- Nitrotoluene degradation: 3, 1
- Carotenoid biosynthesis: 3, 2
- Chloroalkane and chloroalkene degradation: 2, 5
- Naphthalene degradation: 2, 3
- Glycerolipid metabolism: 2, 3
- molybdenum cofactor biosynthesis: 2, 4
- Carbon fixation in photosynthetic organisms: 2, 2
- Aminoacyl-tRNA biosynthesis: 2, 3
- D-Alanine metabolism: 2, 3
- Pentose and glucuronate interconversions: 2, 2
- Inositol phosphate metabolism: 2, 2
- Aminobenzoate degradation: 2, 2
- Fluorobenzoate degradation: 2, 2
- Taurine and hypotaurine metabolism: 2, 3
- Ether lipid metabolism: 2, 1
- pyoverdine I biosynthesis: 2, 0
- Retinol metabolism: 1, 3
- Lipoic acid metabolism: 1, 1
- Kdo transfer to lipid IVA III (Chlamydia): 1, 3
- Biosynthesis of type II polyketide backbone: 1, 1
- pyruvate fermentation to acetate and lactate I: 1, 5
- lactose degradation II: 1, 1
- C5-Branched dibasic acid metabolism: 1, 2
- superpathway of cytosolic glycolysis (plants), pyruvate dehydrogenase and TCA cycle: 1, 5
- superpathway of seleno-compound metabolism: 1, 2
- Biosynthesis of unsaturated fatty acids: 1, 3
- Butirosin and neomycin biosynthesis: 1, 2
- Benzoate degradation: 1, 1
- Xylene degradation: 1, 1
- N-Glycan biosynthesis: 1, 1
- cyanate degradation: 1, 1
- Limonene and pinene degradation: 1, 1
- enterobacterial common antigen biosynthesis: 1, 1
- Glycosphingolipid biosynthesis - ganglio series: 1, 1
- glycerol degradation V: 1, 1
- Styrene degradation: 1, 1
- Steroid hormone biosynthesis: 1, 1
- Lysine degradation: 1, 1
- superpathway of (Kdo)2-lipid A biosynthesis: 1, 1
- unsaturated, even numbered fatty acid beta-oxidation: 1, 1
- iron reduction and absorption: 1, 0
- glycolate degradation II: 1, 0
- assimilatory sulfate reduction II: 1, 0
- L-proline biosynthesis II (from arginine): 1, 0
- L-lysine biosynthesis I: 1, 0
- L-methionine biosynthesis IV (archaea): 1, 0

Biomass reaction Biomass Reaction: 0.4 Protein biosynthesis + 0.15 RNA transcription + 0.05 DNA replication + 0.05 Lipid + 0.2 Cofactor Pool + 20 H2O + 20 ATP => Biomass + 20 ADP + 20 Phosphate